Lactobacillus johnsonii strain 117c (Tjmoutinho/Lactobacillus): genome-scale metabolic model of Lactobacillus johnsonii
File 33959.335.xml in the GitHub repository Tjmoutinho/Lactobacillus.

The model has 875 reactions, 951 metabolites and 407 genes. Metabolites by compartment: cytosol 862, extracellular 89.
The model file names no subsystems; reactions are grouped by the subsystem or pathway that their identifiers have in BiGG, VMH, KEGG or MetaCyc, so a group may be only a fragment of its pathway.

Subsystems (reactions, genes):
- Reactions with no subsystem: 246, 176
- Transport: 93, 66
- Exchange and demand reactions: 90, 0
- Purine metabolism: 43, 25
- Pyrimidine metabolism: 37, 35
- Glycolysis / Gluconeogenesis: 18, 25
- Porphyrin and chlorophyll metabolism: 16, 2
- Amino sugar and nucleotide sugar metabolism: 13, 12
- Pentose phosphate pathway: 13, 14
- Galactose metabolism: 11, 15
- Nicotinate and nicotinamide metabolism: 10, 8
- Starch and sucrose metabolism: 9, 8
- Pantothenate and CoA biosynthesis: 9, 4
- Alanine, aspartate and glutamate metabolism: 9, 8
- Terpenoid backbone biosynthesis: 9, 9
- Glycine, serine and threonine metabolism: 8, 10
- Glycerophospholipid metabolism: 8, 7
- One carbon pool by folate: 8, 7
- Peptidoglycan biosynthesis: 7, 4
- Lysine biosynthesis: 7, 4
- Arginine and proline metabolism: 7, 5
- Pyruvate metabolism: 7, 9
- Pentose and glucuronate interconversions: 7, 7
- Naphthalene degradation: 7, 2
- Ubiquinone and other terpenoid-quinone biosynthesis: 7, 1
- Propanoate metabolism: 6, 9
- Primary bile acid biosynthesis: 6, 2
- Fatty acid elongation: 6, 1
- Fructose and mannose metabolism: 6, 8
- Anthocyanin biosynthesis: 6, 1
- Thiamine metabolism: 6, 5
- Streptomycin biosynthesis: 5, 6
- Tryptophan metabolism: 5, 2
- Vitamin B6 metabolism: 5, 2
- Sphingolipid metabolism: 4, 4
- Cysteine and methionine metabolism: 4, 6
- Atrazine degradation: 4, 4
- Retinol metabolism: 4, 2
- Histidine metabolism: 4, 4
- Tyrosine metabolism: 4, 3
- Geraniol degradation: 3, 1
- Carbon fixation in photosynthetic organisms: 3, 4
- Drug metabolism - cytochrome P450: 3, 1
- Glutathione metabolism: 3, 3
- Valine, leucine and isoleucine degradation: 3, 1
- Benzoate degradation: 3, 2
- D-Glutamine and D-glutamate metabolism: 3, 3
- Limonene and pinene degradation: 2, 1
- Methane metabolism: 2, 5
- Citrate cycle (TCA cycle): 2, 2
- Ascorbate and aldarate metabolism: 2, 2
- Taurine and hypotaurine metabolism: 2, 3
- Phenylalanine metabolism: 2, 2
- Fatty Acid Degradation: 2, 2
- Steroid biosynthesis: 2, 1
- Riboflavin metabolism: 2, 1
- Ether lipid metabolism: 2, 1
- Polycyclic aromatic hydrocarbon degradation: 2, 1
- Chloroalkane and chloroalkene degradation: 2, 1
- D-Alanine metabolism: 2, 2
- Carotenoid biosynthesis: 2, 2
- Glycosphingolipid biosynthesis - ganglio series: 2, 3
- Folate biosynthesis: 2, 1
- Fatty acid biosynthesis: 2, 0
- glycine betaine biosynthesis IV (from glycine): 2, 0
- superpathway of chorismate metabolism: 2, 0
- S-adenosyl-L-methionine cycle I: 1, 1
- (aminomethyl)phosphonate degradation: 1, 1
- beta-Alanine metabolism: 1, 1
- Phosphonate and phosphinate metabolism: 1, 1
- pyruvate fermentation to opines: 1, 2
- L-proline biosynthesis II (from arginine): 1, 3
- poly(ribitol phosphate) wall teichoic acid biosynthesis I (B. subtilis): 1, 1
- fructan biosynthesis: 1, 1
- glycerol degradation I: 1, 1
- citrate lyase activation: 1, 1
- Inositol phosphate metabolism: 1, 1
- Clavulanic acid biosynthesis: 1, 1
- Synthesis and degradation of ketone bodies: 1, 1
- succinoglycan biosynthesis: 1, 1
- Lysine degradation: 1, 0
- Flavone and flavonol biosynthesis: 1, 1
- Butanoate metabolism: 1, 1
- rubber biosynthesis: 1, 1
- Nitrogen metabolism: 1, 1
- sophoraflavanone G biosynthesis: 1, 1
- heterolactic fermentation: 1, 1
- ATP biosynthesis: 1, 5
- Lipopolysaccharide biosynthesis: 1, 1
- superpathway of methylglyoxal degradation: 1, 1
- aerobic respiration I (cytochrome c): 1, 1
- dibenzothiophene desulfurization: 1, 1
- lactose degradation II: 1, 2
- Cyanoamino acid metabolism: 1, 1
- ophiobolin F biosynthesis: 1, 1
- Metabolism of xenobiotics by cytochrome P450: 1, 1
- vicianin bioactivation: 1, 2
- L-lysine biosynthesis V: 1, 1
- Glycerolipid metabolism: 1, 1
- Drug metabolism - other enzymes: 1, 2
- C5-Branched dibasic acid metabolism: 1, 1
- sedoheptulose bisphosphate bypass: 1, 3
- Glyoxylate and dicarboxylate metabolism: 1, 2
- pentose phosphate pathway (oxidative branch) I: 1, 1
- superpathway of pentose and pentitol degradation: 1, 1
- L-isoleucine degradation I: 1, 0
- L-leucine degradation I: 1, 0
- enterobacterial common antigen biosynthesis: 1, 0

Biomass reaction GramPositiveBiomass auto biomass: 41.2914 ATP + 0.00793966 NAD + 0.00793966 NADP + 0.00793966 CoA + 0.00793966 FAD + 0.00793966 Pyridoxal phosphate + 0.00793966 S-Adenosyl-L-methionine + 0.261005 L-Glutamate + 0.00793966 Heme + 0.00793966 Mn2+ + 0.409331 Glycine + 0.00793966 Zn2+ + 0.267561 L-Alanine + 0.0424026 GTP + 0.323695 L-Lysine + 0.148326 L-Aspartate + 0.00793966 GSH + 0.00793966 Sulfate + 0.193398 L-Arginine + 0.0261242 CTP + 0.261005 L-Glutamine + 0.216753 L-Serine + 0.00793966 TPP + 0.00793966 Cu2+ + 0.113498 L-Methionine + 0.0282247 UTP + 0.00793966 Ca2+ + 0.0544956 L-Tryptophan + 0.176189 L-Phenylalanine + 41.257 H+ + 0.11104 L-Tyrosine + 0.056954 L-Cysteine + 0.00793966 Tetrahydrofolate + 0.00793966 Cl- + 0.34746 L-Leucine + 0.0176318 dATP + 0.00793966 Putrescine + 0.0819482 L-Histidine + 0.161028 L-Proline + 0.148326 L-Asparagine + 0.00793966 Co2+ + 0.307716 L-Valine + 0.186842 L-Threonine + 0.00793966 Calomide + 0.00793966 10-Formyltetrahydrofolate + 0.00793966 K+ + 0.00793966 Riboflavin + 0.00924594 dGTP + 0.00793966 Mg + 0.00793966 Spermidine + 0.270429 L-Isoleucine + 0.00793966 5-Methyltetrahydrofolate + 0.00924594 dCTP + 0.0176318 TTP + 0.00793966 Siroheme + 0.00180606 Bactoprenyl diphosphate + 0.00793966 Fe2+ + 0.00793966 fe3 + 0.00180606 tcam + 0.00793966 ACP + 0.00793966 2-Demethylmenaquinone 8 + 0.00793966 Menaquinone 8 + 0.00858713 phosphatidylethanolamine dioctadecanoyl + 0.00858713 Phosphatidylglycerol dioctadecanoyl + 0.00793966 Ubiquinone-8 + 0.00180606 Peptidoglycan polymer (n subunits) + 0.00180606 glycerol teichoic acid (n=45), linked, unsubstituted + 0.00180606 glycerol teichoic acid (n=45), linked, D-ala substituted + 0.00180606 glycerol teichoic acid (n=45), linked, glucose substituted + 0.00858713 Diisoheptadecanoylphosphatidylethanolamine + 0.00858713 Dianteisoheptadecanoylphosphatidylethanolamine + 0.00858713 Diisoheptadecanoylphosphatidylglycerol + 0.00858713 Dianteisoheptadecanoylphosphatidylglycerol + 0.00180606 Stearoyllipoteichoic acid (n=24), linked, unsubstituted + 0.00180606 Isoheptadecanoyllipoteichoic acid (n=24), linked, unsubstituted + 0.00180606 Anteisoheptadecanoyllipoteichoic acid (n=24), linked, unsubstituted + 0.00180606 Stearoyllipoteichoic acid (n=24), linked, glucose substituted + 0.00180606 Isoheptadecanoyllipoteichoic acid (n=24), linked, glucose substituted + 0.00180606 Anteisoheptadecanoyllipoteichoic acid (n=24), linked, glucose substituted + 0.00180606 Stearoyllipoteichoic acid (n=24), linked, N-acetyl-D-glucosamine + 0.00180606 Isoheptadecanoyllipoteichoic acid (n=24), linked, N-acetyl-D-glucosamine + 0.00180606 Anteisoheptadecanoyllipoteichoic acid (n=24), linked, N-acetyl-D-glucosamine + 0.00180606 Stearoyllipoteichoic acid (n=24), linked, D-alanine substituted + 0.00180606 Isoheptadecanoyllipoteichoic acid (n=24), linked, D-alanine substituted + 0.00180606 Anteisoheptadecanoyllipoteichoic acid (n=24), linked, D-alanine substituted + 0.00858713 Stearoylcardiolipin (B. subtilis) + 0.00858713 Isoheptadecanoylcardiolipin (B. subtilis) + 0.00858713 Anteisoheptadecanoylcardiolipin (B. subtilis) + Protein biosynthesis + DNA replication + RNA transcription => 45.354 H2O + 41.257 ADP + 41.2491 Phosphate + 0.184902 PPi + 0.00793966 Dimethylbenzimidazole + 0.00793966 Cobinamide + Biomass + 0.00793966 apo-ACP + 0.00722423 Peptidoglycan polymer (n-1 subunits)